NAD metabolism in Bacteroides sp. 1_1_6
Subsystem of AGORA 1.03 Bacteroides sp. 1_1_6, a genome-scale metabolic model of Bacteroides sp. 1_1_6. It holds 15 reactions and 12 genes.

1. L-aspartate oxidase, EC 1.4.3.16, 1.4.3.2
   L-aspartate(1-) + H2O + O2 -> Hydrogen peroxide + Ammonium + Oxaloacetate  (cytosol)
   Genes: 469586.3.peg.1912

2. L-aspartate oxidase, EC 1.5.99
   L-aspartate(1-) + Fumarate -> H+ + Iminoaspartate + Succinate  (cytosol)

3. quinolinate synthase, EC 2.5.1.72
   Dihydroxyacetone phosphate + Iminoaspartate -> 2 H2O + phosphate + quinolinate(2-)  (cytosol)
   Genes: 469586.3.peg.1923

4. Nicotinate-Nucleotide Diphosphorylase (Carboxylating), EC 2.4.2.19
   2 H+ + 5-Phospho-alpha-D-ribose 1-diphosphate + quinolinate(2-) -> CO2 + Nicotinate D-ribonucleotide + Diphosphate  (cytosol)
   Genes: 469586.3.peg.4737

5. Nicotinate-Nucleotide Adenylyltransferase, EC 2.7.7.1, 2.7.7.18
   ATP + H+ + Nicotinate D-ribonucleotide -> Deamino-NAD+ + Diphosphate  (cytosol)
   Genes: 469586.3.peg.3244

6. NAD synthase (nh3), EC 6.3.1.5, 6.3.5.1
   ATP + Deamino-NAD+ + Ammonium -> AMP + H+ + NAD+ + Diphosphate  (cytosol)
   Genes: 469586.3.peg.38

7. NAD Synthase (Glutamine-Hydrolysing), EC 6.3.5.1
   ATP + Deamino-NAD+ + L-glutamine + H2O -> AMP + L-glutamate(1-) + H+ + NAD+ + Diphosphate  (cytosol)
   Genes: 469586.3.peg.38

8. Nicotinate D-Ribonucleotide Phosphohydrolase, EC 3.1.3.-, 3.1.3.5
   H2O + Nicotinate D-ribonucleotide -> Nicotinate D-ribonucleoside + phosphate  (cytosol)
   Genes: 469586.3.peg.173 or (469586.3.peg.4597 and 469586.3.peg.4598)

9. nucleotide phosphatase, EC 2.4.2.1
   H+ + Nicotinate + alpha-D-Ribose 1-phosphate <-> Nicotinate D-ribonucleoside + phosphate  (cytosol)
   Genes: 469586.3.peg.2600 or 469586.3.peg.4948

10. L-aspartate oxidase, EC 1.4.3.16
   L-aspartate(1-) + O2 -> Hydrogen peroxide + H+ + Iminoaspartate  (cytosol)
   Genes: 469586.3.peg.1912

11. L-aspartate oxidase
   L-aspartate(1-) + FMN -> Reduced FMN + H+ + Iminoaspartate  (cytosol)
   Genes: 469586.3.peg.1912

12. NAD Kinase, EC 2.7.1.23
   ATP + NAD+ -> ADP + H+ + NADP+  (cytosol)
   Genes: 469586.3.peg.2507

13. NAD kinase (dTTP), EC 2.7.1.23
   dTTP + NAD+ -> dTDP + H+ + NADP+  (cytosol)
   Genes: 469586.3.peg.2507

14. NAPRTase, EC 2.4.2.11
   H+ + Nicotinate + 5-Phospho-alpha-D-ribose 1-diphosphate -> Nicotinate D-ribonucleotide + Diphosphate  (cytosol)
   Genes: 469586.3.peg.3066

15. Purine-Nucleoside Phosphorylase, EC 2.4.2, 2.4.2.1
   phosphate + N-Ribosylnicotinamide <-> H+ + Nicotinamide + alpha-D-Ribose 1-phosphate  (cytosol)
   Genes: 469586.3.peg.2600 or 469586.3.peg.4948

Genes: 469586.3.peg.1912, 469586.3.peg.2507, 469586.3.peg.38, 469586.3.peg.3066, 469586.3.peg.3244, 469586.3.peg.4737, 469586.3.peg.2600, 469586.3.peg.4948, 469586.3.peg.173, 469586.3.peg.4597, 469586.3.peg.4598, 469586.3.peg.1923